One subsystem of faecalibacterium_taiwanense (brovolia/bacmodel), a genome-scale metabolic model of Faecalibacterium taiwanense: 7 reactions and 1 gene.

- H+ + 2 Pyruvate -> CO2 + ALCTT in the cytosol. pyruvate:pyruvate acetaldehydetransferase (decarboxylating) (EC 2.2.1.6), encoded by scaffold6_size222276_24.
- ALCTT + TPP <-> Pyruvate + 2-Hydroxyethyl-ThPP in the cytosol. 2-Acetolactate pyruvate-lyase (carboxylating) (EC 2.2.1.6), encoded by scaffold6_size222276_24.
- H+ + Pyruvate + TPP -> CO2 + 2-Hydroxyethyl-ThPP in the cytosol. pyruvate:thiamin diphosphate acetaldehydetransferase (decarboxylating) (EC 2.2.1.6), encoded by scaffold6_size222276_24.
- 2-Hydroxyethyl-ThPP + 2-Oxobutyrate <-> TPP + 2-Aceto-2-hydroxybutanoate in the cytosol. (S)-2-Aceto-2-hydroxybutanoate pyruvate-lyase (carboxylating) (EC 2.2.1.6), encoded by scaffold6_size222276_24.
- TPP + (2S)-2-hydroxy-2-methyl-3-oxobutanoate <-> Pyruvate + 2-Hydroxyethyl-ThPP in the cytosol. (S)-2-Acetolactate pyruvate-lyase (carboxylating) (EC 2.2.1.6), encoded by scaffold6_size222276_24.
- H+ + Pyruvate + 2-Oxobutyrate -> CO2 + 2-Aceto-2-hydroxybutanoate in the cytosol. pyruvate:2-oxobutanoate acetaldehydetransferase (decarboxylating) (EC 2.2.1.6), encoded by scaffold6_size222276_24.
- H+ + 2 Pyruvate -> CO2 + (2S)-2-hydroxy-2-methyl-3-oxobutanoate in the cytosol. pyruvate:pyruvate acetaldehydetransferase (decarboxylating) (EC 2.2.1.6), encoded by scaffold6_size222276_24.

Subsystem: pyruvate fermentation to (R)-acetoin I